29360.0 (lanl/friendlyNets): Peptidoglycan biosynthesis
Organism: Cellulosilyticum lentocellum
7 reactions and 6 genes.
The model file names no subsystems; reactions are grouped by the subsystem or pathway that their identifiers have in BiGG, VMH, KEGG or MetaCyc, so a group may be only a fragment of its pathway.

1. UDP-N-acetylmuramoyl-L-alanyl-D-glutamyl-L-lysine:alanyl-D-alanine (rxn03141_c0), EC 6.3.2.10
   Ala-Ala + UDP-N-acetylmuramoyl-L-alanyl-gamma-D-glutamyl-L-lysine + ATP => ADP + Phosphate + H+ + UDPMurAc(oyl-L-Ala-D-gamma-Glu-L-Lys-D-Ala-D-Ala)  (cytosol)
   Genes: ADZ84041.1

2. UDPMurAc(oyl-L-Ala-D-gamma-Glu-L-Lys-D-Ala-D-Ala):undecaprenyl-phosphate phospho-N-acetylmuramoyl-pentapeptide-transferase (rxn03903_c0), EC 2.7.8.13
   Undecaprenylphosphate + UDPMurAc(oyl-L-Ala-D-gamma-Glu-L-Lys-D-Ala-D-Ala) <=> MurAc(oyl-L-Ala-D-gamma-Glu-L-Lys-D-Ala-D-Ala)-diphospho- undecaprenol + UMP  (cytosol)
   Genes: ADZ84040.1

3. UDP-N-acetylmuramoyl-L-alanyl-gamma-D-glutamyl-meso-2,6-diaminopimeloyl-D-alanyl-D-alanine:undecaprenyl-phosphate phospho-N-acetylmuramoyl-pentapeptide-transferase (rxn03904_c0), EC 2.7.8.13
   UDP-N-acetylmuramoyl-L-alanyl-D-glutamyl-6-carboxy-L-lysyl-D-alanyl- D-alanine + Undecaprenylphosphate <=> UMP + Undecaprenyl-diphospho-N-acetylmuramoyl-L-alanyl-D-glutamyl-meso-2-6-diaminopimeloyl-D-alanyl-D-alanine  (cytosol)
   Genes: ADZ84040.1

4. UDP-N-acetyl-D-glucosamine:undecaprenyl-diphospho-N-acetylmuramoyl-L-alanyl-gamma-D-glutamyl-meso-2,6-diaminopimeloyl-D-alanyl-D-alanine 4-beta-N-acetylglucosaminlytransferase (rxn03408_c0), EC 2.4.1.227
   UDP-N-acetylglucosamine + Undecaprenyl-diphospho-N-acetylmuramoyl-L-alanyl-D-glutamyl-meso-2-6-diaminopimeloyl-D-alanyl-D-alanine <=> UDP + Undecaprenyl-diphospho-N-acetylmuramoyl--N-acetylglucosamine-L-ala-D-glu-meso-2-6-diaminopimeloyl-D-ala-D-ala  (cytosol)
   Genes: ADZ82781.1

5. UDP-N-acetyl-D-glucosamine:N-acetyl-alpha-D-muramyl(oyl-L-Ala-gamma-D-Glu-L-Lys-D-Ala-D-Ala)-diphosphoundecaprenol 4-beta-N-acetylglucosaminlytransferase (rxn03933_c0), EC 2.4.1.227
   UDP-N-acetylglucosamine + MurAc(oyl-L-Ala-D-gamma-Glu-L-Lys-D-Ala-D-Ala)-diphospho- undecaprenol <=> UDP + Undecaprenyl-diphospho-N-acetylmuramoyl-(N-acetylglucosamine)-L-alanyl-gamma-D-glutamyl-L-lysyl-D-alanyl-D-alanine  (cytosol)
   Genes: ADZ82781.1

6. Undecaprenyl-diphospho-N-acetylmuramoyl-(N-acetylglucosamine)-L-alanyl-gamma-D-glutamyl-L-lysyl-D-alanyl-D-alanine:ammonia ligase (ADP-forming) (rxn03407_c0), EC 6.3.5.-
   Undecaprenyl-diphospho-N-acetylmuramoyl-(N-acetylglucosamine)-L-alanyl-gamma-D-glutamyl-L-lysyl-D-alanyl-D-alanine + ATP + NH3 => Undecaprenyl-diphospho-N-acetylmuramoyl-(N-acetylglucosamine)-L-alanyl-D-isoglutaminyl-L-lysyl-D-alanyl-D-alanine + ADP + Phosphate + H+  (cytosol)
   Genes: ADZ85917.1

7. Undecaprenyl-diphosphate phosphohydrolase (rxn03901_c0), EC 3.6.1.27
   H2O + Bactoprenyl diphosphate => Phosphate + 2 H+ + Undecaprenylphosphate  (cytosol)
   Genes: ADZ85021.1 or ADZ84667.1

Genes: ADZ82781.1, ADZ84040.1, ADZ85917.1, ADZ84041.1, ADZ85021.1, ADZ84667.1